One subsystem of C_acetobutylicum (DriesClose/Validation-PaRMMoSaHN), a genome-scale metabolic model of an organism or community that the file does not name: 3 reactions and 2 genes.

- 2-Dehydro-3-deoxy-D-galactonate 6-phosphate <=> Pyruvate + Glyceraldehyde3-phosphate in the cytosol. 2-dehydro-3-deoxy-D-galactonate-6-phosphate D-glyceraldehyde-3-phosphate-lyase (pyruvate-forming) (EC 4.1.2.55, 4.1.2.14), encoded by BCPNCO_15195. KEGG R01064; MetaNetX MNXR97220.
- 2-Keto-3-deoxy-6-phosphogluconate <=> Pyruvate + Glyceraldehyde3-phosphate in the cytosol. 2-dehydro-3-deoxy-D-gluconate-6-phosphate D-glyceraldehyde-3-phosphate-lyase (EC 4.1.2.55, 4.1.2.14), encoded by BCPNCO_15195. KEGG R05605; MetaNetX MNXR97897.
- (2R)-2-hydroxy-4-oxopentanedioate <=> Pyruvate + Glyoxalate in the cytosol. D-4-Hydroxy-2-oxoglutarate glyoxylate-lyase (EC 4.1.2.55, 4.1.2.14), encoded by BCPNCO_13535.

Genes: BCPNCO_15195, BCPNCO_13535

Subsystem: D-glucosaminate degradation